One subsystem of W291_S157.asm1 (Gibbons-Lab/2023_cdiff_venturelli), a genome-scale metabolic model of an organism or community that the file does not name: 3 reactions and 3 genes.
The model file names no subsystems; reactions are grouped by the subsystem or pathway that their identifiers have in BiGG, VMH, KEGG or MetaCyc, so a group may be only a fragment of its pathway.

reaction | equation | compartment | EC | gene rule | PMID
Dihydropyrimidinase (dihydrothymine) | 5,6-Dihydrothymine + H2O → 3-Ureidoisobutyrate + H+ | cytosol | 3.5.2.2 | W291_S157_k141_142_6 or W291_S157_k141_71_2 | -
Beta-ureidopropionase (D-3-amino-isobutanoate forming) | 3-Ureidoisobutyrate + H2O + 2 H+ → D-3-Amino-isobutanoate + CO2 + Ammonium | cytosol | - | W291_S157_k141_94_110 | -
Dihydrothymin dehydrogenase (NADP) | 5,6-Dihydrothymine + Nicotinamide adenine dinucleotide phosphate ⇌ H+ + Nicotinamide adenine dinucleotide phosphate - reduced + Thymine | cytosol | 1.3.1.2 | - | -

Subsystem: Pyrimidine catabolism